Styrene degradation in Streptococcus agalactiae serotype Ia (strain ATCC 27591 / A909 / CDC SS700)
Subsystem of Path2Models BMID000000140256, a genome-scale metabolic model of Streptococcus agalactiae serotype Ia (strain ATCC 27591 / A909 / CDC SS700). It holds 2 reactions and 3 genes.
The model assigns no subsystems; reactions are grouped by the KEGG pathway of their KEGG reaction, so a group may be only a fragment of its pathway. Arrows are two-way because the pipeline did not curate directions.

1. 2-phenylacetamide amidohydrolase, EC 3.5.1.4
   H(+) + H2O + 2-phenylacetamide ⇌ H(+) + NH4(+) + phenylacetate  (intracellular)
   Genes: SAK_1626
   KEGG R02540

2. R05551, EC 3.5.1.4, 3.5.1.49
   H2O + acrylamide ⇌ acrylate + NH4(+)  (intracellular)
   Genes: SAK_1626 or MetaCyc_GHD7_1505_MONOMER or MetaCyc_GHD7_1627_MONOMER
   KEGG R05551